AGORA2 Streptococcus agalactiae GB00909: Transport, extracellular (part 3 of 3)
Organism: Streptococcus agalactiae GB00909
461 reactions and 131 genes.

303. Sodium Proton Antiporter (H:Na Is 1:1) (NAt3_1)
   H+ [extracellular space] + Sodium [cytosol] <=> H+ [cytosol] + Sodium [extracellular space]
   Genes: (SAG0355_RS117840 or SAG0355_RS114855) or ((SAG0355_RS117840 or SAG0355_RS114855) and unknown gene)

304. Transport of Ammonium ion (NH4tb), EC 3.2.1.18
   Ammonium [extracellular space] <=> Ammonium [cytosol]

305. Glucuronate transport in via proton symport Nisoldipine (M5) Glucuronide (NSLDP_M5_GLCt2)
   H+ [extracellular space] + Nisoldipine (M5) Glucuronide [extracellular space] => H+ [cytosol] + Nisoldipine (M5) Glucuronide [cytosol]

306. beta-glucuronidase reaction product export Nisoldipine (M5) (NSLDP_M5te)
   Nisoldipine (M5) [cytosol] => Nisoldipine (M5) [extracellular space]

307. Glucuronate transport in via proton symport Norverapamil Glucuronide (NVERP_GLCt2)
   H+ [extracellular space] + Norverapamil Glucuronide [extracellular space] => H+ [cytosol] + Norverapamil Glucuronide [cytosol]

308. beta-glucuronidase reaction product export Norverapamil (NVERPte)
   Norverapamil [cytosol] => Norverapamil [extracellular space]

309. Glucuronate transport in via proton symport N-Hydroxylated Phenacetin Glucuronide (N_OH_PHTN_GLCt2)
   N-Hydroxylated Phenacetin Glucuronide [extracellular space] + H+ [extracellular space] => N-Hydroxylated Phenacetin Glucuronide [cytosol] + H+ [cytosol]

310. beta-glucuronidase reaction product export N-Hydroxylated Phenacetin (N_OH_PHTNte)
   N-Hydroxylated Phenacetin [cytosol] => N-Hydroxylated Phenacetin [extracellular space]

311. O2 transport in via diffusion (O2t5i)
   O2 [extracellular space] => O2 [cytosol]

312. Glucuronate transport in via proton symport O-Desmethylepigalantamine Glucuronide (ODSM_EGLTMN_GLCt2)
   H+ [extracellular space] + O-Desmethylepigalantamine Glucuronide [extracellular space] => H+ [cytosol] + O-Desmethylepigalantamine Glucuronide [cytosol]

313. beta-glucuronidase reaction product export O-Desmethylepigalantamine (ODSM_EGLTMNte)
   O-Desmethylepigalantamine [cytosol] => O-Desmethylepigalantamine [extracellular space]

314. Glucuronate transport in via proton symport O-Desmethylgalantamine Glucuronide (ODSM_GLTMN_GLCt2)
   H+ [extracellular space] + O-Desmethylgalantamine Glucuronide [extracellular space] => H+ [cytosol] + O-Desmethylgalantamine Glucuronide [cytosol]

315. beta-glucuronidase reaction product export O-Desmethylgalantamine (ODSM_GLTMNte)
   O-Desmethylgalantamine [cytosol] => O-Desmethylgalantamine [extracellular space]

316. Glucuronate transport in via proton symport Etravarine Monohydroxylated Glucuronide (M7) (OH_ETR_GLCt2)
   H+ [extracellular space] + Etravarine Monohydroxylated Glucuronide (M7) [extracellular space] => H+ [cytosol] + Etravarine Monohydroxylated Glucuronide (M7) [cytosol]

317. beta-glucuronidase reaction product export Etravarine Monohydroxylated (M1  M2  M3) (OH_ETRte)
   Etravarine Monohydroxylated (M1, M2, M3) [cytosol] => Etravarine Monohydroxylated (M1, M2, M3) [extracellular space]

318. Glucuronate transport in via proton symport Phenobarbital O-Glucuronide (OH_PBL_GLCt2)
   H+ [extracellular space] + Phenobarbital O-Glucuronide [extracellular space] => H+ [cytosol] + Phenobarbital O-Glucuronide [cytosol]

319. beta-glucuronidase reaction product export P-Hydroxyphenobarbital (OH_PBLte)
   P-Hydroxyphenobarbital [cytosol] => P-Hydroxyphenobarbital [extracellular space]

320. L-phenylalanine reversible transport via proton symport (PHEt2r)
   H+ [extracellular space] + L-phenylalanine [extracellular space] <=> H+ [cytosol] + L-phenylalanine [cytosol]

321. Glucuronate transport in via proton symport 3-(3-Hydroxyphenyl)Propionate Glucuronide (PHPPA_GLCt2)
   H+ [extracellular space] + 3-(3-Hydroxyphenyl)Propionate Glucuronide [extracellular space] => H+ [cytosol] + 3-(3-Hydroxyphenyl)Propionate Glucuronide [cytosol]

322. beta-glucuronidase reaction product export 3-(3-hydroxyphenyl)propionate (PHPPAte)
   p-hydroxyphenylpropionic acid [cytosol] => p-hydroxyphenylpropionic acid [extracellular space]

323. Glucuronate transport in via proton symport Phenacetin Glucuronide (PHTN_GLCt2)
   H+ [extracellular space] + Phenacetin Glucuronide [extracellular space] => H+ [cytosol] + Phenacetin Glucuronide [cytosol]

324. phosphate transport via ABC system (PIabc), EC 3.6.3.27
   ATP [cytosol] + H2O [cytosol] + phosphate [extracellular space] => ADP [cytosol] + H+ [cytosol] + 2 phosphate [cytosol]
   Genes: (SAG0355_RS118165 or SAG0355_RS111020) and (SAG0355_RS111015 or SAG0355_RS118160) and (SAG0355_RS118150 or SAG0355_RS111000 or SAG0355_RS111005) and (SAG0355_RS111010 or SAG0355_RS118155)

325. Pantothenate transport via ECF transporter (PNTOabc)
   ATP [cytosol] + H2O [cytosol] + (R)-Pantothenate [extracellular space] => ADP [cytosol] + H+ [cytosol] + phosphate [cytosol] + (R)-Pantothenate [cytosol]
   Genes: 1154946.3.1928.peg

326. Glucuronate transport in via proton symport Probenecid Acyl Beta-D-Glucuronide (PROB_GLCt2)
   H+ [extracellular space] + Probenecid Acyl Beta-D-Glucuronide [extracellular space] => H+ [cytosol] + Probenecid Acyl Beta-D-Glucuronide [cytosol]

327. beta-glucuronidase reaction product export Probenecid (PROBte)
   Probenecid [cytosol] => Probenecid [extracellular space]

328. Glucuronate transport in via proton symport Prontosil Glucuronide (PRONT_GLCt2)
   H+ [extracellular space] + Prontosil Glucuronide [extracellular space] => H+ [cytosol] + Prontosil Glucuronide [cytosol]

329. beta-glucuronidase reaction product export Prontosil (PRONTte)
   Prontosil [cytosol] => Prontosil [extracellular space]

330. Glucuronate transport in via proton symport Propranolol Glucuronide (PROPL_GLCt2)
   H+ [extracellular space] + Propranolol Glucuronide [extracellular space] => H+ [cytosol] + Propranolol Glucuronide [cytosol]

331. beta-glucuronidase reaction product export Propranolol (PROPLte)
   Propranolol [cytosol] => Propranolol [extracellular space]

332. L-proline transport via ABC system (PROabc)
   ATP [cytosol] + H2O [cytosol] + L-proline [extracellular space] => ADP [cytosol] + H+ [cytosol] + phosphate [cytosol] + L-proline [cytosol]
   Genes: SAG0355_RS115800 or SAG0355_RS0110665

333. Glucuronate transport in via proton symport Paroxetine Mii Glucuronide (PRX_MII_GLCt2)
   H+ [extracellular space] + Paroxetine Mii Glucuronide [extracellular space] => H+ [cytosol] + Paroxetine Mii Glucuronide [cytosol]

334. beta-glucuronidase reaction product export Paroxetine Mii (PRX_MIIte)
   Paroxetine Mii [cytosol] => Paroxetine Mii [extracellular space]

335. Glucuronate transport in via proton symport Paroxetine Mi Glucuronide (PRX_MI_GLCt2)
   H+ [extracellular space] + Paroxetine Mi Glucuronide [extracellular space] => H+ [cytosol] + Paroxetine Mi Glucuronide [cytosol]

336. beta-glucuronidase reaction product export Paroxetine Mi (PRX_MIte)
   Paroxetine Mi [cytosol] => Paroxetine Mi [extracellular space]

337. Putrescine-ABC transport (PTRCabc), EC 3.6.3.31
   ATP [cytosol] + H2O [cytosol] + Putrescine [extracellular space] => ADP [cytosol] + H+ [cytosol] + phosphate [cytosol] + Putrescine [cytosol]
   Genes: unknown gene and SAG0355_RS111540 and SAG0355_RS111550 and SAG0355_RS111545 and unknown genes and SAG0355_RS111535

338. Glucuronate transport in via proton symport pitavastatin-glucuronide (PTVSTGLUCt2)
   H+ [extracellular space] + pitavastatin-glucuronide [extracellular space] => H+ [cytosol] + pitavastatin-glucuronide [cytosol]

339. beta-glucuronidase reaction product export pitavastatin (PTVSTte)
   pitavastatin [cytosol] => pitavastatin [extracellular space]

340. Glucuronate transport in via proton symport pravastatin glucuronide (PVSGLUCt2)
   H+ [extracellular space] + pravastatin glucuronide [extracellular space] => H+ [cytosol] + pravastatin glucuronide [cytosol]

341. beta-glucuronidase reaction product export pravastatin (PVSte)
   pravastatin [cytosol] => pravastatin [extracellular space]

342. Ubiquinone-8 uptake via ABC transporter (Q8abc)
   ATP [cytosol] + H2O [cytosol] + Ubiquinone-8 [extracellular space] => ADP [cytosol] + H+ [cytosol] + phosphate [cytosol] + Ubiquinone-8 [cytosol]

343. Glucuronate transport in via proton symport Lactam N-Glucuronide Of R406 (R406_GLCt2)
   H+ [extracellular space] + Lactam N-Glucuronide Of R406 [extracellular space] => H+ [cytosol] + Lactam N-Glucuronide Of R406 [cytosol]

344. beta-glucuronidase reaction product export R406 (R406te)
   R406 [cytosol] => R406 [extracellular space]

345. Glucuronate transport in via proton symport Glucuronide R529 (R529_GLCt2)
   H+ [extracellular space] + Glucuronide R529 [extracellular space] => H+ [cytosol] + Glucuronide R529 [cytosol]

346. beta-glucuronidase reaction product export R529 (R529te)
   R529 [cytosol] => R529 [extracellular space]

347. beta-glucuronidase reaction product export regorafenib (REGFNBte)
   Regorafenib [cytosol] => Regorafenib [extracellular space]

348. Glucuronate transport in via proton symport Repaglinide Acyl-Beta-D-Glucuronide (REP_GLCt2)
   H+ [extracellular space] + Repaglinide Acyl-Beta-D-Glucuronide [extracellular space] => H+ [cytosol] + Repaglinide Acyl-Beta-D-Glucuronide [cytosol]

349. beta-glucuronidase reaction product export Repaglinide (REPte)
   Repaglinide [cytosol] => Repaglinide [extracellular space]

350. riboflavin transport in via proton symport reversible (RIBFLVt2r)
   H+ [extracellular space] + Riboflavin [extracellular space] <=> H+ [cytosol] + Riboflavin [cytosol]
   Genes: SAG0355_RS119790

351. Glucuronate transport in via proton symport SKF 104557 Carbamyl Glucuronide (RPN_104557_CB_GLCt2)
   H+ [extracellular space] + SKF 104557 Carbamyl Glucuronide [extracellular space] => H+ [cytosol] + SKF 104557 Carbamyl Glucuronide [cytosol]

352. beta-glucuronidase reaction product export SKF 104557  (N-Despropyl Ropinirole) (RPN_104557te)
   SKF 104557 (N-Despropyl Ropinirole) [cytosol] => SKF 104557 (N-Despropyl Ropinirole) [extracellular space]

353. Glucuronate transport in via proton symport SKF 96990 Glucuronide (RPN_96990_GLCt2)
   H+ [extracellular space] + SKF 96990 Glucuronide [extracellular space] => H+ [cytosol] + SKF 96990 Glucuronide [cytosol]

354. beta-glucuronidase reaction product export SKF 96990 (RPN_96990te)
   SKF 96990 [cytosol] => SKF 96990 [extracellular space]

355. Glucuronate transport in via proton symport SKF 89124 Glucuronide (RPN_OH_GLCt2)
   H+ [extracellular space] + SKF 89124 Glucuronide [extracellular space] => H+ [cytosol] + SKF 89124 Glucuronide [cytosol]

356. beta-glucuronidase reaction product export Hydroxy Ropinirole (RPN_OHte)
   Hydroxy Ropinirole [cytosol] => Hydroxy Ropinirole [extracellular space]

357. Glucuronate transport in via proton symport rosuvastatin-glucuronide (RSVGLUCt2)
   H+ [extracellular space] + rosuvastatin-glucuronide [extracellular space] => H+ [cytosol] + rosuvastatin-glucuronide [cytosol]

358. beta-glucuronidase reaction product export rosuvastatin (RSVte)
   rosuvastatin [cytosol] => rosuvastatin [extracellular space]

359. Glucuronate transport in via proton symport R-6-Hydroxywarfarin Glucuronate (R_6OH_WARF_GLCt2)
   R-6-Hydroxywarfarin Glucuronate [extracellular space] + H+ [extracellular space] => R-6-Hydroxywarfarin Glucuronate [cytosol] + H+ [cytosol]

360. beta-glucuronidase reaction product export R-6-Hydroxywarfarin (R_6OH_WARFte)
   R-6-Hydroxywarfarin [cytosol] => R-6-Hydroxywarfarin [extracellular space]

361. Glucuronate transport in via proton symport R-7-Hydroxy Warfarin Glucuronate (R_7OH_WARF_GLCt2)
   R-7-Hydroxy Warfarin Glucuronate [extracellular space] + H+ [extracellular space] => R-7-Hydroxy Warfarin Glucuronate [cytosol] + H+ [cytosol]

362. beta-glucuronidase reaction product export R-7-Hydroxywarfarin (R_7OH_WARFte)
   R-7-Hydroxywarfarin [cytosol] => R-7-Hydroxywarfarin [extracellular space]

363. Glucuronate transport in via proton symport R-8-Hydroxywarfarin Glucuronate (R_8OH_WARF_GLCt2)
   R-8-Hydroxywarfarin Glucuronate [extracellular space] + H+ [extracellular space] => R-8-Hydroxywarfarin Glucuronate [cytosol] + H+ [cytosol]

364. beta-glucuronidase reaction product export R-8-Hydroxywarfarin (R_8OH_WARFte)
   R-8-Hydroxywarfarin [cytosol] => R-8-Hydroxywarfarin [extracellular space]

365. salicin transport via PEP:Pyr PTS (SALCpts)
   Phosphoenolpyruvate [cytosol] + Salicin [extracellular space] => Pyruvate [cytosol] + Salicin 6-phosphate [cytosol]
   Genes: unknown gene and (SAG0355_RS115255 or SAG0355_RS114155) and SAG0355_RS114305 and (SAG0355_RS114155 or SAG0355_RS115255) and (SAG0355_RS115255 or SAG0355_RS114155)

366. D sorbitol transport via PEPPyr PTS (SBTpts)
   Phosphoenolpyruvate [cytosol] + D-glucitol [extracellular space] => Pyruvate [cytosol] + D-Sorbitol 6-phosphate [cytosol]
   Genes: unknown genes and SAG0355_RS114305

367. beta-glucuronidase reaction product export Sb-611855 (Intermediate Of M3) (SB_611855te)
   Sb-611855 (Intermediate Of M3) [cytosol] => Sb-611855 (Intermediate Of M3) [extracellular space]

368. beta-glucuronidase reaction product export Sb_Y (Intermediate Of M4) (SB_Yte)
   Sb_Y (Intermediate Of M4) [cytosol] => Sb_Y (Intermediate Of M4) [extracellular space]

369. Glucuronate transport in via proton symport SCH 488128 (SCH_488128t2)
   H+ [extracellular space] + SCH 488128 [extracellular space] => H+ [cytosol] + SCH 488128 [cytosol]

370. Glucuronate transport in via proton symport SCH 57871 Glucuronide (SCH_57871_GLCt2)
   H+ [extracellular space] + SCH 57871 Glucuronide [extracellular space] => H+ [cytosol] + SCH 57871 Glucuronide [cytosol]

371. beta-glucuronidase reaction product export SCH 57871 (SCH_57871te)
   SCH 57871 [cytosol] => SCH 57871 [extracellular space]

372. L-serine reversible transport via proton symport (SERt2r)
   H+ [extracellular space] + L-serine [extracellular space] <=> H+ [cytosol] + L-serine [cytosol]

373. Glucuronate transport in via proton symport Nw 1689 Acyl Glucuronide (SFND_1689_GLCt2)
   H+ [extracellular space] + Nw 1689 Acyl Glucuronide [extracellular space] => H+ [cytosol] + Nw 1689 Acyl Glucuronide [cytosol]

374. beta-glucuronidase reaction product export Nw 1689 (N-Dealkylated Safinamide) (SFND_1689te)
   Nw 1689 (N-Dealkylated Safinamide) [cytosol] => Nw 1689 (N-Dealkylated Safinamide) [extracellular space]

375. Glucuronate transport in via proton symport Sulfathiazole Glucuronide (SFTZ_GLCt2)
   H+ [extracellular space] + Sulfathiazole Glucuronide [extracellular space] => H+ [cytosol] + Sulfathiazole Glucuronide [cytosol]

376. beta-glucuronidase reaction product export Sulfathiazole (SFTZte)
   Sulfathiazole [cytosol] => Sulfathiazole [extracellular space]

377. Glucuronate transport in via proton symport simvastatin-acyl-glucuronide (SIMVGLUCt2)
   H+ [extracellular space] + simvastatin-acyl-glucuronide [extracellular space] => H+ [cytosol] + simvastatin-acyl-glucuronide [cytosol]

378. Glucuronate transport in via proton symport 2-Sulfamoylacetylphenol Glucuronide (SMAP_GLCt2)
   H+ [extracellular space] + 2-Sulfamoylacetylphenol Glucuronide [extracellular space] => H+ [cytosol] + 2-Sulfamoylacetylphenol Glucuronide [cytosol]

379. beta-glucuronidase reaction product export 2-Sulfamoylacetylphenol (SMAPte)
   2-Sulfamoylacetylphenol [cytosol] => 2-Sulfamoylacetylphenol [extracellular space]

380. beta-glucuronidase reaction product export simvastatin dihydroxy acid form (SMVACIDte)
   simvastatin dihydroxy acid form [cytosol] => simvastatin dihydroxy acid form [extracellular space]

381. Glucuronate transport in via proton symport SN38 glucuronide (SN38Gt2)
   H+ [extracellular space] + SN38 glucuronide [extracellular space] => H+ [cytosol] + SN38 glucuronide [cytosol]

382. beta-glucuronidase reaction product export SN-38 (active metabolite of irinotecan) (SN38te)
   SN-38 [cytosol] => SN-38 [extracellular space]

383. sulfate transport in via proton symport (SO4t2)
   H+ [extracellular space] + sulfate [extracellular space] <=> H+ [cytosol] + sulfate [cytosol]

384. spermidine transport via ABC system (SPMDabc), EC 3.6.3.31
   ATP [cytosol] + H2O [cytosol] + Spermidine [extracellular space] => ADP [cytosol] + H+ [cytosol] + phosphate [cytosol] + Spermidine [cytosol]
   Genes: unknown gene and SAG0355_RS111550 and SAG0355_RS111540 and unknown genes and SAG0355_RS111535 and SAG0355_RS111545

385. Glucuronate transport in via proton symport Sulfinpyrazone Glucuronide (SPZ_GLCt2)
   H+ [extracellular space] + Sulfinpyrazone Glucuronide [extracellular space] => H+ [cytosol] + Sulfinpyrazone Glucuronide [cytosol]

386. Glucuronate transport in via proton symport Sulfinpyrazone Sulfone Glucuronide (SPZ_SFN_GLCt2)
   H+ [extracellular space] + Sulfinpyrazone Sulfone Glucuronide [extracellular space] => H+ [cytosol] + Sulfinpyrazone Sulfone Glucuronide [cytosol]

387. beta-glucuronidase reaction product export Sulfinpyrazone Sulfone (SPZ_SFNte)
   Sulfinpyrazone Sulfone [cytosol] => Sulfinpyrazone Sulfone [extracellular space]

388. beta-glucuronidase reaction product export Sulfinpyrazone (SPZte)
   Sulfinpyrazone [cytosol] => Sulfinpyrazone [extracellular space]

389. Glucuronate transport in via proton symport Sitagliptin M3 (Ether Glucuronide Conjugate Of A Hydroxylated Derivative) (STG_M3t2)
   H+ [extracellular space] + Sitagliptin M3 (Ether Glucuronide Conjugate Of A Hydroxylated Derivative) [extracellular space] => H+ [cytosol] + Sitagliptin M3 (Ether Glucuronide Conjugate Of A Hydroxylated Derivative) [cytosol]

390. Glucuronate transport in via proton symport Sitagliptin M4 (N-Carbomyl Glucuronide Conjugate) (STG_M4t2)
   H+ [extracellular space] + Sitagliptin M4 (N-Carbomyl Glucuronide Conjugate) [extracellular space] => H+ [cytosol] + Sitagliptin M4 (N-Carbomyl Glucuronide Conjugate) [cytosol]

391. beta-glucuronidase reaction product export Sitagliptin (STGte)
   Sitagliptin [cytosol] => Sitagliptin [extracellular space]

392. Succinate transport via diffusion (SUCCt)
   Succinate [cytosol] <=> Succinate [extracellular space]

393. sucrose transport via PEP:Pyr PTS (SUCpts), EC 2.7.1.69
   Phosphoenolpyruvate [cytosol] + Sucrose [extracellular space] => Pyruvate [cytosol] + Sucrose 6-phosphate [cytosol]
   Genes: unknown gene and SAG0355_RS113075 and SAG0355_RS114305 and SAG0355_RS113075

394. Glucuronate transport in via proton symport S-4-Hydroxywarfarin Glucuronate (S_4OH_WARF_GLCt2)
   S-4-Hydroxywarfarin Glucuronate [extracellular space] + H+ [extracellular space] => S-4-Hydroxywarfarin Glucuronate [cytosol] + H+ [cytosol]

395. beta-glucuronidase reaction product export S-4-Hydroxywarfarin (S_4OH_WARFte)
   S-4-Hydroxywarfarin [cytosol] => S-4-Hydroxywarfarin [extracellular space]

396. Glucuronate transport in via proton symport S-6-Hydroxywarfarin Glucuronate (S_6OH_WARF_GLCt2)
   S-6-Hydroxywarfarin Glucuronate [extracellular space] + H+ [extracellular space] => S-6-Hydroxywarfarin Glucuronate [cytosol] + H+ [cytosol]

397. beta-glucuronidase reaction product export S-6-Hydroxywarfarin (S_6OH_WARFte)
   S-6-Hydroxywarfarin [cytosol] => S-6-Hydroxywarfarin [extracellular space]

398. Glucuronate transport in via proton symport N-(2-Methyl-3-Chlorophenyl)-Anthranilic Acid (TATt2)
   H+ [extracellular space] + N-(2-Methyl-3-Chlorophenyl)-Anthranilic Acid [extracellular space] => H+ [cytosol] + N-(2-Methyl-3-Chlorophenyl)-Anthranilic Acid [cytosol]

399. Glucuronate transport in via proton symport Troglitazone Glucuronide (TGZ_GLCt2)
   H+ [extracellular space] + Troglitazone Glucuronide [extracellular space] => H+ [cytosol] + Troglitazone Glucuronide [cytosol]

400. beta-glucuronidase reaction product export Troglitazone (TGZte)
   Troglitazone [cytosol] => Troglitazone [extracellular space]

401. thiamine transport via ABC system (THMabc)
   ATP [cytosol] + H2O [cytosol] + Thiamin [extracellular space] => ADP [cytosol] + H+ [cytosol] + phosphate [cytosol] + Thiamin [cytosol]
   Genes: 1154946.3.1338.peg

402. L-threonine reversible transport via proton symport (THRt2r)
   H+ [extracellular space] + L-threonine [extracellular space] <=> H+ [cytosol] + L-threonine [cytosol]

403. beta-glucuronidase reaction product export thiomethyl-sulphoxide-conjugate-acetaminophen (THSACMPte)
   thiomethyl-sulphoxide-conjugate-acetaminophen [cytosol] => thiomethyl-sulphoxide-conjugate-acetaminophen [extracellular space]

404. beta-glucuronidase reaction product export Tolfenamic Acid 1A (TLF_A_1Ate)
   Tolfenamic Acid 1A [cytosol] => Tolfenamic Acid 1A [extracellular space]

405. beta-glucuronidase reaction product export Tolfenamic Acid 1B (TLF_A_1Bte)
   Tolfenamic Acid 1B [cytosol] => Tolfenamic Acid 1B [extracellular space]

406. beta-glucuronidase reaction product export Tolfenamic Acid 1X (TLF_A_1Xte)
   Tolfenamic Acid 1X [cytosol] => Tolfenamic Acid 1X [extracellular space]

407. beta-glucuronidase reaction product export Tolfenamic Acid 2A (TLF_A_2Ate)
   Tolfenamic Acid 2A [cytosol] => Tolfenamic Acid 2A [extracellular space]

408. beta-glucuronidase reaction product export Tolfenamic Acid 2 (TLF_A_2te)
   Tolfenamic Acid 2 [cytosol] => Tolfenamic Acid 2 [extracellular space]

409. beta-glucuronidase reaction product export Tolfenamic Acid 3 (TLF_A_3te)
   Tolfenamic Acid 3 [cytosol] => Tolfenamic Acid 3 [extracellular space]

410. beta-glucuronidase reaction product export Tolfenamic Acid 4 (TLF_A_4te)
   Tolfenamic Acid 4 [cytosol] => Tolfenamic Acid 4 [extracellular space]

411. Glucuronate transport in via proton symport N-(2-Hydroxymethyl-3-Chlorophenyl)-Anthranilic Acid (TLF_A_M1t2)
   H+ [extracellular space] + N-(2-Hydroxymethyl-3-Chlorophenyl)-Anthranilic Acid [extracellular space] => H+ [cytosol] + N-(2-Hydroxymethyl-3-Chlorophenyl)-Anthranilic Acid [cytosol]

412. Glucuronate transport in via proton symport N-(2-Hydroxymethyl-3-Chloro-4-Hydroxyphenyl)-Anthranilic Acid (TLF_A_M2t2)
   H+ [extracellular space] + N-(2-Hydroxymethyl-3-Chloro-4-Hydroxyphenyl)-Anthranilic Acid [extracellular space] => H+ [cytosol] + N-(2-Hydroxymethyl-3-Chloro-4-Hydroxyphenyl)-Anthranilic Acid [cytosol]

413. Glucuronate transport in via proton symport N-(2-Formyl-3-Chlorophenyl) Anthranilic Acid (TLF_A_M3t2)
   H+ [extracellular space] + N-(2-Formyl-3-Chlorophenyl) Anthranilic Acid [extracellular space] => H+ [cytosol] + N-(2-Formyl-3-Chlorophenyl) Anthranilic Acid [cytosol]

414. Glucuronate transport in via proton symport Tolfenamic Acid M4A (TLF_A_M4At2)
   H+ [extracellular space] + Tolfenamic Acid M4A [extracellular space] => H+ [cytosol] + Tolfenamic Acid M4A [cytosol]

415. Glucuronate transport in via proton symport N-(2-Methyl-3- Chloro-4-Hydroxyphenyl)-Anthranilic Acid (TLF_A_M4t2)
   H+ [extracellular space] + N-(2-Methyl-3- Chloro-4-Hydroxyphenyl)-Anthranilic Acid [extracellular space] => H+ [cytosol] + N-(2-Methyl-3- Chloro-4-Hydroxyphenyl)-Anthranilic Acid [cytosol]

416. Glucuronate transport in via proton symport Tolfenamic Acid M5A (TLF_A_M5At2)
   H+ [extracellular space] + Tolfenamic Acid M5A [extracellular space] => H+ [cytosol] + Tolfenamic Acid M5A [cytosol]

417. Glucuronate transport in via proton symport Tolfenamic Acid M5B (TLF_A_M5Bt2)
   H+ [extracellular space] + Tolfenamic Acid M5B [extracellular space] => H+ [cytosol] + Tolfenamic Acid M5B [cytosol]

418. Glucuronate transport in via proton symport N-(2-Carboxy-3-Chlorophenyl)-Anthranilic Acid (TLF_A_M6t2)
   H+ [extracellular space] + N-(2-Carboxy-3-Chlorophenyl)-Anthranilic Acid [extracellular space] => H+ [cytosol] + N-(2-Carboxy-3-Chlorophenyl)-Anthranilic Acid [cytosol]

419. Glucuronate transport in via proton symport N-(2-Methyl-3-Chloro-4-Metoxyphenyl)-Anthranilic Acid (TLF_A_M9t2)
   H+ [extracellular space] + N-(2-Methyl-3-Chloro-4-Metoxyphenyl)-Anthranilic Acid [extracellular space] => H+ [cytosol] + N-(2-Methyl-3-Chloro-4-Metoxyphenyl)-Anthranilic Acid [cytosol]

420. beta-glucuronidase reaction product export Tolfenamic Acid (TLF_Ate)
   Tolfenamic Acid [cytosol] => Tolfenamic Acid [extracellular space]

421. Glucuronate transport in via proton symport Telmisartan Glucuronide (TLMS_GLCt2)
   H+ [extracellular space] + Telmisartan Glucuronide [extracellular space] => H+ [cytosol] + Telmisartan Glucuronide [cytosol]

422. beta-glucuronidase reaction product export Telmisartan (TLMSte)
   Telmisartan [cytosol] => Telmisartan [extracellular space]

423. beta-glucuronidase reaction product export thiomethyl-conjugate-acetaminophen (TMACMPte)
   thiomethyl-conjugate-acetaminophen [cytosol] => thiomethyl-conjugate-acetaminophen [extracellular space]

424. Glucuronate transport in via proton symport Tolcapone N-Acetyl Amino Glucuronide (TOLCP_AC_GLCt2)
   H+ [extracellular space] + Tolcapone N-Acetyl Amino Glucuronide [extracellular space] => H+ [cytosol] + Tolcapone N-Acetyl Amino Glucuronide [cytosol]

425. beta-glucuronidase reaction product export Tolcapone N-Acetyl Amino Metabolite (TOLCP_ACte)
   Tolcapone N-Acetyl Amino Metabolite [cytosol] => Tolcapone N-Acetyl Amino Metabolite [extracellular space]

426. Glucuronate transport in via proton symport Tolcapone Amine Glucuronide (TOLCP_AM_GLCt2)
   H+ [extracellular space] + Tolcapone Amine Glucuronide [extracellular space] => H+ [cytosol] + Tolcapone Amine Glucuronide [cytosol]

427. beta-glucuronidase reaction product export Tolcapone Amine Derivative (TOLCP_AMte)
   Tolcapone Amine Derivative [cytosol] => Tolcapone Amine Derivative [extracellular space]

428. Glucuronate transport in via proton symport Tolcapone 3-Beta-D-Glucuronide (TOLCP_GLCt2)
   H+ [extracellular space] + Tolcapone 3-Beta-D-Glucuronide [extracellular space] => H+ [cytosol] + Tolcapone 3-Beta-D-Glucuronide [cytosol]

429. beta-glucuronidase reaction product export Tolcapone?è (TOLCPte)
   Tolcapone [cytosol] => Tolcapone [extracellular space]

430. beta-glucuronidase reaction product export Tempol Hydroxylamine (TPNOHte)
   Tempol Hydroxylamine [cytosol] => Tempol Hydroxylamine [extracellular space]

431. Glucuronate transport in via proton symport Tempol 1-O-Glucuronide And 4-O-Glucoside (TPNO_1GLC_4Gt2)
   H+ [extracellular space] + Tempol 1-O-Glucuronide And 4-O-Glucoside [extracellular space] => H+ [cytosol] + Tempol 1-O-Glucuronide And 4-O-Glucoside [cytosol]

432. Glucuronate transport in via proton symport Tempol 4-O-Glucuronide (TPNO_4GLCt2)
   H+ [extracellular space] + Tempol 4-O-Glucuronide [extracellular space] => H+ [cytosol] + Tempol 4-O-Glucuronide [cytosol]

433. beta-glucuronidase reaction product export Tempol 4-O-Glucoside (TPNO_4Gte)
   Tempol 4-O-Glucoside [cytosol] => Tempol 4-O-Glucoside [extracellular space]

434. trehalose transport via PEP:Pyr PTS (TREpts), EC 2.7.1.69
   Phosphoenolpyruvate [cytosol] + Trehalose [extracellular space] => Pyruvate [cytosol] + alpha,alpha-Trehalose 6-phosphate [cytosol]
   Genes: SAG0355_RS118750 and unknown gene and SAG0355_RS118750 and SAG0355_RS114305

435. L-tryptophan reversible transport via proton symport (TRPt2r)
   H+ [extracellular space] + L-tryptophan [extracellular space] <=> H+ [cytosol] + L-tryptophan [cytosol]

436. Glucuronate transport in via proton symport thiomethyl-sulphoxide-acetaminophen-glucuronide (TSACMGLUCt2)
   H+ [extracellular space] + thiomethyl-sulphoxide-acetaminophen-glucuronide [extracellular space] => H+ [cytosol] + thiomethyl-sulphoxide-acetaminophen-glucuronide [cytosol]

437. L-tyrosine reversible transport via proton symport (TYRt2r)
   H+ [extracellular space] + L-tyrosine [extracellular space] <=> H+ [cytosol] + L-tyrosine [cytosol]

438. uracil transport in via proton symport (URAt2)
   H+ [extracellular space] + uracil [extracellular space] => H+ [cytosol] + uracil [cytosol]
   Genes: SAG0355_RS111700 or WP_000174081.1

439. L-valine transport via ABC system (VALabc)
   ATP [cytosol] + H2O [cytosol] + L-valine [extracellular space] => ADP [cytosol] + H+ [cytosol] + phosphate [cytosol] + L-valine [cytosol]
   Genes: 1154946.3.1697_22.peg or 1154946.3.1698_23.peg or 1154946.3.1699_26.peg or 1154946.3.1700_25.peg or 1154946.3.1701_24.peg

440. L-valine reversible transport via proton symport (VALt2r)
   H+ [extracellular space] + L-valine [extracellular space] <=> H+ [cytosol] + L-valine [cytosol]
   Genes: SAG0355_RS112820 or SAG0355_RS115010

441. L-Valine Transport in via Sodium Symport (VALt4)
   Sodium [extracellular space] + L-valine [extracellular space] => Sodium [cytosol] + L-valine [cytosol]
   Genes: 1154946.3.1646_27.peg

442. xanthine transport in via proton symport (XANt2)
   H+ [extracellular space] + Xanthine [extracellular space] => H+ [cytosol] + Xanthine [cytosol]
   Genes: 1154946.3.1912.peg

443. Major Facilitator(MFS) TCDB:2.A.1.14.6 (r2137)
   Chloride [extracellular space] <=> Chloride [cytosol]
   Genes: SAG0355_RS111905 or SAG0355_RS116660

444. Transport of 1,4-Dihydroxy-2-naphthoate, hypothetical reaction (tDHNA)
   1,4-Dihydroxy-2-naphthoate [extracellular space] <=> 1,4-Dihydroxy-2-naphthoate [cytosol]

445. cadmium transport out via antiport, reversible (CD2t6r)
   Cadmium [cytosol] + H+ [extracellular space] + potassium [extracellular space] <=> Cadmium [extracellular space] + H+ [cytosol] + potassium [cytosol]
   Genes: SAG0355_RS112420

446. potassium transport via uniport reversible (facilitated diffusion) (Kt1r)
   potassium [extracellular space] <=> potassium [cytosol]

447. potassium proton antiporter irreversible (Kt3)
   H+ [extracellular space] + potassium [cytosol] => H+ [cytosol] + potassium [extracellular space]
   Genes: (SAG0355_RS112790 or SAG0355_RS112610) or (SAG0355_RS112795 or SAG0355_RS112605)

448. Zinc transport out via antiport (ZN2t4)
   H+ [extracellular space] + potassium [extracellular space] + Zinc [cytosol] <=> H+ [cytosol] + potassium [cytosol] + Zinc [extracellular space]
   Genes: SAG0355_RS112420

449. zinc transport via ABC system (ZNabc), EC 3.6.3.5
   ATP [cytosol] + H2O [cytosol] + Zinc [extracellular space] => ADP [cytosol] + H+ [cytosol] + phosphate [cytosol] + Zinc [cytosol]
   Genes: SAG0355_RS118930 and SAG0355_RS118925 and unknown gene

450. Copper transport via ABC system (Cuabc), EC 3.6.3.4
   ATP [cytosol] + Cu2+ [extracellular space] + H2O [cytosol] => ADP [cytosol] + Cu2+ [cytosol] + H+ [cytosol] + phosphate [cytosol]
   Genes: SAG0355_RS111940

451. Copper export via ATPase (Cut1), EC 3.6.3, 3.6.3.4
   ATP [cytosol] + Cu2+ [cytosol] + H2O [cytosol] => ADP [cytosol] + Cu2+ [extracellular space] + H+ [cytosol] + phosphate [cytosol]
   Genes: SAG0355_RS111940

452. Glucuronate transport in via proton symport Hesperetin 3-O-Glucuronide (Aglycone Of Hesperidin) (HST_3_GLCt2)
   H+ [extracellular space] + Hesperetin 3-O-Glucuronide (Aglycone Of Hesperidin) [extracellular space] => H+ [cytosol] + Hesperetin 3-O-Glucuronide (Aglycone Of Hesperidin) [cytosol]

453. beta-glucuronidase reaction product export Hesperetin 3-O-Glucuronide (Aglycone Of Hesperidin) (HST_3_GLCte)
   Hesperetin 3-O-Glucuronide (Aglycone Of Hesperidin) [cytosol] => Hesperetin 3-O-Glucuronide (Aglycone Of Hesperidin) [extracellular space]

454. Glucuronate transport in via proton symport Hesperetin 7-O-Glucuronide (Aglycone Of Hesperidin) (HST_7_GLCt2)
   H+ [extracellular space] + Hesperetin 7-O-Glucuronide (Aglycone Of Hesperidin) [extracellular space] => H+ [cytosol] + Hesperetin 7-O-Glucuronide (Aglycone Of Hesperidin) [cytosol]

455. beta-glucuronidase reaction product export Hesperetin 7-O-Glucuronide (Aglycone Of Hesperidin) (HST_7_GLCte)
   Hesperetin 7-O-Glucuronide (Aglycone Of Hesperidin) [cytosol] => Hesperetin 7-O-Glucuronide (Aglycone Of Hesperidin) [extracellular space]

456. magnesium transport via ABC system (MG2abc), EC 3.6.3.2
   ATP [cytosol] + H2O [cytosol] + magnesium [extracellular space] => ADP [cytosol] + H+ [cytosol] + magnesium [cytosol] + phosphate [cytosol]

457. magnesium transport in/out via permease (no H+) (MGt5)
   magnesium [cytosol] <=> magnesium [extracellular space]
   Genes: (QOR44_RS04195 [WP_000634649.1] or WP_000812121.1) or (SAG0355_RS117110 or SAG0355_RS113145 or SAG0355_RS114560)

458. D-ribose transport out via ABC system (RIBABCte)
   ATP [cytosol] + H2O [cytosol] + D-ribose [cytosol] => ADP [cytosol] + H+ [cytosol] + phosphate [cytosol] + D-ribose [extracellular space]
   Genes: SAG0355_RS118440 and SAG0355_RS118435 and SAG0355_RS118425 and SAG0355_RS118430

459. D-ribose transport via ABC system (RIBabc), EC 3.6.3.17
   ATP [cytosol] + H2O [cytosol] + D-ribose [extracellular space] => ADP [cytosol] + H+ [cytosol] + phosphate [cytosol] + D-ribose [cytosol]
   Genes: SAG0355_RS118440 and SAG0355_RS118430 and SAG0355_RS118425 and SAG0355_RS118435

460. Glucuronate transport in via proton symport N-(2-Methyl-3-Chloro-5-Hydroxyphenyl)-Anthranilic Acid (TLF_A_M5t2)
   H+ [extracellular space] + N-(2-Methyl-3-Chloro-5-Hydroxyphenyl)-Anthranilic Acid [extracellular space] => H+ [cytosol] + N-(2-Methyl-3-Chloro-5-Hydroxyphenyl)-Anthranilic Acid [cytosol]

461. beta-glucuronidase reaction product export N-(2-Methyl-3-Chloro-5-Hydroxyphenyl)-Anthranilic Acid (TLF_A_M5te)
   N-(2-Methyl-3-Chloro-5-Hydroxyphenyl)-Anthranilic Acid [cytosol] => N-(2-Methyl-3-Chloro-5-Hydroxyphenyl)-Anthranilic Acid [extracellular space]